A KEGG organism pathway
Organism: Planococcus koreensis (Prokaryotes > Bacteria > Bacilli > Planococcus)
The steps and any description are KEGG's general ones. This genome's genes are matched to them by orthology.
Only part of this genome's gene assignments is listed here.

## Reactions
  2-Succinylbenzoyl-CoA => 1,4-Dihydroxy-2-naphthoyl-CoA. 2-Succinylbenzoyl-CoA <=> 1,4-Dihydroxy-2-naphthoyl-CoA + H2O (R07263, EC 4.1.3.36). Catalysed by naphthoate synthase: menB (ACM1PH_17345).
  L-Glutamate => L-Glutamyl-tRNA(Glu). tRNA(Glu) + L-Glutamate + ATP <=> L-Glutamyl-tRNA(Glu) + Diphosphate + AMP (R05578, EC 6.1.1.24). Catalysed by nondiscriminating glutamyl-tRNA synthetase: gltX (ACM1PH_11360).
  L-Glutamyl-tRNA(Glu) => (S)-4-Amino-5-oxopentanoate. L-Glutamyl-tRNA(Glu) + NADPH + H+ <=> (S)-4-Amino-5-oxopentanoate + tRNA(Glu) + NADP+ (R04109, EC 1.2.1.70). Catalysed by glutamyl-tRNA reductase: hemA (ACM1PH_18240).
  6,7-Dimethyl-8-(D-ribityl)lumazine => Riboflavin. 2 6,7-Dimethyl-8-(D-ribityl)lumazine <=> Riboflavin + 5-Amino-6-(1-D-ribitylamino)uracil (R00066, EC 2.5.1.9). Catalysed by riboflavin synthase: ribE (ACM1PH_08545).
  N6-(1,2-Dicarboxyethyl)-AMP => AMP. N6-(1,2-Dicarboxyethyl)-AMP <=> Fumarate + AMP (R01083, EC 4.3.2.2). Catalysed by adenylosuccinate lyase: purB (ACM1PH_15615).
  UMP <=> UDP. ATP + UMP <=> ADP + UDP (R00158, EC 2.7.4.22). Catalysed by uridylate kinase: pyrH (ACM1PH_03625).
  D-Ribose 5-phosphate + D-Glyceraldehyde 3-phosphate + L-Glutamine => Pyridoxal phosphate. D-Ribose 5-phosphate + D-Glyceraldehyde 3-phosphate + L-Glutamine <=> Pyridoxal phosphate + L-Glutamate + 3 H2O + Orthophosphate (R10089, EC 4.3.3.6). Catalysed by pyridoxal 5'-phosphate synthase pdxS subunit: pdxS (ACM1PH_10885).
  Enzyme N6-(dihydrolipoyl)lysine <=> Enzyme N6-(lipoyl)lysine. Enzyme N6-(dihydrolipoyl)lysine + NAD+ <=> Enzyme N6-(lipoyl)lysine + NADH + H+ (R07618, EC 1.8.1.4). Catalysed by dihydrolipoyl dehydrogenase: lpdA (ACM1PH_04615).
  L-Methionine => S-Adenosyl-L-methionine. Orthophosphate + Diphosphate + S-Adenosyl-L-methionine <=> ATP + L-Methionine + H2O (R00177, EC 2.5.1.6). Catalysed by S-adenosylmethionine synthetase: metK (ACM1PH_17405).

The pathway described above: Biosynthesis of cofactors - Planococcus koreensis
KEGG pathway pkw01240
Class: Pathway map
